One subsystem of Ecoli2011-iJO1366 (ankueken/network_reduction_by_balanced_complexes), a genome-scale metabolic model of an organism or community that the file does not name: 23 reactions.
The model file names no subsystems; reactions are grouped by the subsystem or pathway that their identifiers have in BiGG, VMH, KEGG or MetaCyc, so a group may be only a fragment of its pathway.

reaction | equation | compartment | EC | gene rule | PMID
L-threonine deaminase | thr-L → 2-Oxobutanoate + Ammonium | cytosol | 4.3.1.19 | - | -
2-aceto-2-hydroxybutanoate synthase | 2-Oxobutanoate + H+ + Pyruvate → (S)-2-Aceto-2-hydroxybutanoate + CO2 | cytosol | 2.2.1.6 | - | -
Ketol-acid reductoisomerase (2-Acetolactate) | (S)-2-Aceto-2-hydroxybutanoate + H+ + Nicotinamide adenine dinucleotide phosphate - reduced → (R)-2,3-Dihydroxy-3-methylpentanoate + Nicotinamide adenine dinucleotide phosphate | cytosol | 1.1.1.86 | - | -
Dihydroxy-acid dehydratase (2,3-dihydroxy-3-methylpentanoate) | (R)-2,3-Dihydroxy-3-methylpentanoate → (S)-3-Methyl-2-oxopentanoate + H2O | cytosol | 4.2.1.9 | - | -
Isoleucine transaminase | (S)-3-Methyl-2-oxopentanoate + glu-L → 2-Oxoglutarate + ile-L | cytosol | 2.6.1.42 | - | -
Isoleucine transaminase | 2-Oxoglutarate + ile-L → (S)-3-Methyl-2-oxopentanoate + glu-L | cytosol | 2.6.1.42 | - | -
Leucine transaminase (irreversible) | 4-Methyl-2-oxopentanoate + glu-L → 2-Oxoglutarate + leu-L | cytosol | 2.6.1.42, 2.6.1.6, 2.6.1.67 | - | -
Valine transaminase | 2-Oxoglutarate + val-L → 3-Methyl-2-oxobutanoate + glu-L | cytosol | 2.6.1.42, 2.6.1.6 | - | -
2-isopropylmalate synthase | 3-Methyl-2-oxobutanoate + Acetyl-CoA + H2O → 3-Carboxy-3-hydroxy-4-methylpentanoate + Coenzyme A + H+ | cytosol | 2.3.3.13 | - | -
2-isopropylmalate hydratase | 3-Carboxy-3-hydroxy-4-methylpentanoate → 2-Isopropylmaleate + H2O | cytosol | 4.2.1.33 | - | -
2-isopropylmalate hydratase | 2-Isopropylmaleate + H2O → 3-Carboxy-3-hydroxy-4-methylpentanoate | cytosol | 4.2.1.33 | - | -
3-isopropylmalate dehydratase | 2-Isopropylmaleate + H2O → 3-Carboxy-2-hydroxy-4-methylpentanoate | cytosol | 4.2.1.33 | - | -
3-isopropylmalate dehydrogenase | 3-Carboxy-2-hydroxy-4-methylpentanoate + Nicotinamide adenine dinucleotide → 3-Carboxy-4-methyl-2-oxopentanoate + H+ + Nicotinamide adenine dinucleotide - reduced | cytosol | 1.1.1.85 | - | -
2-Oxo-4-methyl-3-carboxypentanoate decarboxylation | 3-Carboxy-4-methyl-2-oxopentanoate + H+ → 4-Methyl-2-oxopentanoate + CO2 | cytosol | 1.1.1.85 | - | -
3-isopropylmalate dehydratase | 3-Carboxy-2-hydroxy-4-methylpentanoate → 2-Isopropylmaleate + H2O | cytosol | 4.2.1.33 | - | -
Valine-pyruvate aminotransferase | 3-Methyl-2-oxobutanoate + ala-L → Pyruvate + val-L | cytosol | 2.6.1.66 | - | -
Acetolactate synthase | H+ + 2 Pyruvate → (S)-2-Acetolactate + CO2 | cytosol | 2.2.1.6 | - | -
Ketol-acid reductoisomerase (2,3-dihydroxy-3-methylbutanoate) | (S)-2-Acetolactate + H+ + Nicotinamide adenine dinucleotide phosphate - reduced → (R)-2,3-Dihydroxy-3-methylbutanoate + Nicotinamide adenine dinucleotide phosphate | cytosol | 1.1.1.383, 1.1.1.86 | - | -
Dihydroxy-acid dehydratase (2,3-dihydroxy-3-methylbutanoate) | (R)-2,3-Dihydroxy-3-methylbutanoate → 3-Methyl-2-oxobutanoate + H2O | cytosol | 4.2.1.9 | - | -
Valine transaminase | 3-Methyl-2-oxobutanoate + glu-L → 2-Oxoglutarate + val-L | cytosol | 2.6.1.42, 2.6.1.6 | - | -
Valine-pyruvate aminotransferase | Pyruvate + val-L → 3-Methyl-2-oxobutanoate + ala-L | cytosol | 2.6.1.66 | - | -
Ketol-acid reductoisomerase (2,3-dihydroxy-3-methylbutanoate) | (R)-2,3-Dihydroxy-3-methylbutanoate + Nicotinamide adenine dinucleotide phosphate → (S)-2-Acetolactate + H+ + Nicotinamide adenine dinucleotide phosphate - reduced | cytosol | 1.1.1.383, 1.1.1.86 | - | -
Ketol-acid reductoisomerase (2-Acetolactate) | (R)-2,3-Dihydroxy-3-methylpentanoate + Nicotinamide adenine dinucleotide phosphate → (S)-2-Aceto-2-hydroxybutanoate + H+ + Nicotinamide adenine dinucleotide phosphate - reduced | cytosol | 1.1.1.86 | - | -

Subsystem: Valine, leucine, and isoleucine metabolism